Path2Models BMID000000142706: Porphyrin and chlorophyll metabolism
Organism: Lactococcus lactis subsp. lactis (strain CV56)
4 reactions and 3 genes.
The model assigns no subsystems; reactions are grouped by the KEGG pathway of their KEGG reaction, so a group may be only a fragment of its pathway. Arrows are two-way because the pipeline did not curate directions.

1. protoheme ferro-lyase (protoporphyrin-forming), EC 4.99.1.1
   2 H(+) + heme b <-> Fe(2+) + Protoporphyrin  (intracellular)
   Genes: CVCAS_1475

2. L-glutamate:tRNA(Glu) ligase (AMP-forming), EC 6.1.1.17, 6.1.1.24
   ATP + L-glutamate + tRNA(Glu) <-> diphosphate(3-) + AMP + L-glutamyl-tRNA(Glu)  (intracellular)
   Genes: CVCAS_2040

3. coproporphyrinogen-III:S-adenosyl-L-methionine oxidoreductase(decarboxylating), EC 1.3.99.22
   2 CO(2) + 2 5'-deoxyadenosine + protoporphyrinogen(2-) + 2 L-methionine zwitterion <-> 2 S-adenosyl-L-methionine + coproporphyrinogen III(4-)  (intracellular)
   Genes: CVCAS_1110

4. Coproporphyrinogen:oxygen oxidoreductase(decarboxylating), EC 1.3.3.3
   2 H(+) + dioxygen + coproporphyrinogen III(4-) <-> 2 CO(2) + 2 H2O + protoporphyrinogen(2-)  (intracellular)
   Genes: CVCAS_1110